One subsystem of Gut microbiome atlas model msp_0178, a genome-scale metabolic model of Ruminococcus sp. A254.MGS-254 & CAG:254 (metagenomic species pangenome msp_0178): 12 reactions.
The model file names no subsystems; reactions are grouped by the subsystem or pathway that their identifiers have in BiGG, VMH, KEGG or MetaCyc, so a group may be only a fragment of its pathway.

1. Hexosaminidase, EC 3.2.1.52
   H2O + Chitobiose → 2 N-Acetyl-D-glucosamine  (cytosol)

2. CTP:N-acylneuraminate cytidylyltransferase, EC 2.7.7.43
   CTP + Neu5Ac → PPi + CMP-N-acetylneuraminate  (cytosol)

3. N-Acetyl-D-glucosamine-6-phosphate amidohydrolase, EC 3.5.1.25
   H2O + N-Acetyl-D-glucosamine 6-phosphate → Acetate + D-Glucosamine phosphate  (cytosol)

4. D-Glucosamine 1-phosphate 1,6-phosphomutase, EC 5.4.2.10, 5.4.2.2
   D-Glucosamine1-phosphate ⇌ D-Glucosamine phosphate  (cytosol)

5. N-Acetyl-D-glucosamine 6-phosphate 2-epimerase, EC 5.1.3.9
   N-Acetyl-D-glucosamine 6-phosphate ⇌ N-Acetylmannosamine 6-phosphate  (cytosol)

6. UDP-N-acetyl-D-mannosamine:NAD+ 1-oxidoreductase, EC 1.1.1.-
   H2O + 2 NAD + UDP-N-acetyl-D-mannosamine → 2 NADH + 3 H+ + UDP-N-acetyl-D-mannosaminouronate  (cytosol)

7. CTP:N-acylneuraminate cytidylyltransferase, EC 2.7.7.43
   CTP + NeuNGc → PPi + CMP-NeuNGc  (cytosol)

8. Acetyl-CoA:D-glucosamine-1-phosphate N-acetyltransferase, EC 2.3.1.157, 2.3.1.4
   Acetyl-CoA + D-Glucosamine1-phosphate → CoA + H+ + N-Acetyl-D-glucosamine1-phosphate  (cytosol)

9. UTP:N-acetyl-alpha-D-glucosamine-1-phosphate uridylyltransferase, EC 2.7.7.23
   UTP + N-Acetyl-D-glucosamine1-phosphate ⇌ PPi + UDP-N-acetylglucosamine  (cytosol)

10. Phosphoenolpyruvate:UDP-N-acetyl-D-glucosamine, EC 2.5.1.7
   UDP-N-acetylglucosamine + Phosphoenolpyruvate ⇌ Phosphate + H+ + UDP-N-acetylglucosamine enolpyruvate  (cytosol)

11. UDP-N-acetylmuramate:NADP+ oxidoreductase, EC 1.1.1.158
   NADH + H+ + UDP-N-acetylglucosamine enolpyruvate → NAD + UDP-MurNAc  (cytosol)

12. UDP-N-acetylmuramate:NADP+ oxidoreductase, EC 1.1.1.158
   NADPH + H+ + UDP-N-acetylglucosamine enolpyruvate → NADP + UDP-MurNAc  (cytosol)

Subsystem: Amino sugar and nucleotide sugar metabolism